oleate beta-oxidation in an organism or community that the file does not name
Subsystem of output_orthofinder_from_HS (PaulineGHG/aucomana), a genome-scale metabolic model of an organism or community that the file does not name. It holds 30 reactions and 10 genes.

- (S)-3-hydroxybutanoyl-CoA + NAD+ ⇌ acetoacetyl-CoA + NADH + H+ in the cytosol. fatty oxidation complex, alpha subunit FadJ, encoded by (c4793) or (c2886).
- 2 acetyl-CoA ⇌ CoA + acetoacetyl-CoA in the cytosol. acetyl-CoA acetyltransferase, encoded by (c3441) or (c4792) or (c2767) or (c2887).
- (2E)-hexenoyl-CoA + H2O → (S)-3-hydroxyhexanoyl-CoA in the cytosol. enoyl-CoA hydratase, encoded by (c4793) or (c2886).
- (S)-3-hydroxyhexanoyl-CoA + NAD+ ⇌ 3-oxohexanoyl-CoA + NADH + H+ in the cytosol. fatty oxidation complex, alpha subunit FadJ, encoded by (c4793) or (c2886).
- butanoyl-CoA + acetyl-CoA ⇌ 3-oxohexanoyl-CoA + CoA in the cytosol. acetyl-CoA acetyltransferase, encoded by (c3441) or (c4792) or (c2767) or (c2887).
- (2E)-dec-2-enoyl-CoA + H2O → (S)-3-hydroxydecanoyl-CoA in the cytosol. enoyl-CoA hydratase, encoded by (c4793) or (c2886).
- (S)-3-hydroxydecanoyl-CoA + NAD+ → 3-oxodecanoyl-CoA + NADH + H+ in the cytosol. fatty oxidation complex, alpha subunit FadJ, encoded by (c4793) or (c2886).
- 3-oxodecanoyl-CoA + CoA → octanoyl-CoA + acetyl-CoA in the cytosol. acetyl-CoA C-acyltransferase FadA, encoded by (c4792) or (c2887).
- (2E)-oct-2-enoyl-CoA + H2O → (S)-3-hydroxyoctanoyl-CoA in the cytosol. enoyl-CoA hydratase, encoded by (c4793) or (c2886).
- (S)-3-hydroxyoctanoyl-CoA + NAD+ → 3-oxooctanoyl-CoA + NADH + H+ in the cytosol. fatty oxidation complex, alpha subunit FadJ, encoded by (c4793) or (c2886).
- CoA + 3-oxooctanoyl-CoA → hexanoyl-CoA + acetyl-CoA in the cytosol. hexanoyl-CoA C-acyltransferase, encoded by (c4792) or (c2887).
- oleate + CoA + ATP → oleoyl-CoA + AMP + diphosphate in the cytosol. long-chain-fatty-acid--CoA ligase, encoded by c2209.
- oleoyl-CoA + an oxidized electron-transfer flavoprotein + H+ → (2E,9Z)-octadecenoyl-CoA + a reduced electron-transfer flavoprotein in the cytosol. acyl-CoA dehydrogenase, encoded by c2090.
- (2E,9Z)-octadecenoyl-CoA + H2O → (S)-3-hydroxy-(9Z)-octadecenoyl-CoA in the cytosol. enoyl-CoA hydratase, encoded by (c4793) or (c2886).
- NAD+ + (S)-3-hydroxy-(9Z)-octadecenoyl-CoA → NADH + H+ + 3-oxo-(9Z)-octadecenoyl-CoA in the cytosol. fatty oxidation complex, alpha subunit FadJ, encoded by (c4793) or (c2886).
- 3-oxo-(9Z)-octadecenoyl-CoA + CoA → (7Z)-hexadecenoyl-CoA + acetyl-CoA in the cytosol. acetyl-CoA C-acyltransferase FadA, encoded by (c4792) or (c2887).
- (7Z)-hexadecenoyl-CoA + an oxidized electron-transfer flavoprotein + H+ → (2E,7Z)-hexadecenoyl-CoA + a reduced electron-transfer flavoprotein in the cytosol. acyl-CoA dehydrogenase, encoded by c2090.
- (2E,7Z)-hexadecenoyl-CoA + H2O → (S)-3-hydroxy-(7Z)-hexadecenoyl-CoA in the cytosol. enoyl-CoA hydratase, encoded by (c4793) or (c2886).
- (S)-3-hydroxy-(7Z)-hexadecenoyl-CoA + NAD+ → 3-oxo-(7Z)-hexadecenoyl-CoA + NADH + H+ in the cytosol. fatty oxidation complex, alpha subunit FadJ, encoded by (c4793) or (c2886).
- 3-oxo-(7Z)-hexadecenoyl-CoA + CoA → (5Z)-tetradecenoyl-CoA + acetyl-CoA in the cytosol. acetyl-CoA C-acyltransferase FadA, encoded by (c4792) or (c2887).
- (5Z)-tetradecenoyl-CoA + an oxidized electron-transfer flavoprotein + H+ → (2E,5Z)-tetradecenoyl-CoA + a reduced electron-transfer flavoprotein in the cytosol. acyl-CoA dehydrogenase, encoded by c2090.
- (2E,5Z)-tetradecenoyl-CoA ⇌ (3E,5Z)-tetradeca-3,5-dienoyl-CoA in the cytosol. fatty oxidation complex, alpha subunit FadB, encoded by c4793.
- (3E,5Z)-tetradeca-3,5-dienoyl-CoA + H2O → H+ + (3E,5Z)-tetradecadienoate + CoA in the cytosol. acyl-CoA thioesterase II, encoded by (c0571) or (c1719).
- (2E,5Z)-tetradecenoyl-CoA + H2O → (S)-3-hydroxy-(5Z)-tetradecenoyl-CoA in the cytosol. enoyl-CoA hydratase, encoded by (c4793) or (c2886).
- (S)-3-hydroxy-(5Z)-tetradecenoyl-CoA + NAD+ → 3-oxo-(5Z)-tetradecenoyl-CoA + NADH + H+ in the cytosol. fatty oxidation complex, alpha subunit FadJ, encoded by (c4793) or (c2886).
- 3-oxo-(5Z)-tetradecenoyl-CoA + CoA → (3Z)-dodec-3-enoyl-CoA + acetyl-CoA in the cytosol. acetyl-CoA C-acyltransferase FadA, encoded by (c4792) or (c2887).
- (3Z)-dodec-3-enoyl-CoA ⇌ (2E)-dodec-2-enoyl-CoA in the cytosol. fatty oxidation complex, alpha subunit FadB, encoded by c4793.
- (2E)-dodec-2-enoyl-CoA + H2O → (S)-3-hydroxydodecanoyl-CoA in the cytosol. enoyl-CoA hydratase, encoded by (c4793) or (c2886).
- (S)-3-hydroxydodecanoyl-CoA + NAD+ → 3-oxododecanoyl-CoA + NADH + H+ in the cytosol. fatty oxidation complex, alpha subunit FadJ, encoded by (c4793) or (c2886).
- 3-oxododecanoyl-CoA + CoA → decanoyl-CoA + acetyl-CoA in the cytosol. decanoyl-CoA C-acyltransferase, encoded by (c4792) or (c2887).

Genes: c3441, c4792, c2767, c2887, c4793, c2886, c2090, c2209, c0571, c1719